Cysteine and methionine metabolism in Nitrosomonas sp. AL212
Subsystem of Path2Models BMID000000140529, a genome-scale metabolic model of Nitrosomonas sp. AL212. It holds 32 reactions and 36 genes.
The model assigns no subsystems; reactions are grouped by the KEGG pathway of their KEGG reaction, so a group may be only a fragment of its pathway. Arrows are two-way because the pipeline did not curate directions.

reaction | equation | compartment | EC | gene rule | PMID
ATP:L-aspartate 4-phosphotransferase | ATP + L-aspartate(1-) ⇌ 4-phosphonato-L-aspartic acid(2-) + ADP | intracellular | 2.7.2.4 | NAL212_1513 or MetaCyc_GHZ8_1371_MONOMER | -
L-Aspartate-4-semialdehyde:NADP+ oxidoreductase (phosphorylating) | H(+) + 4-phosphonato-L-aspartic acid(2-) + NADPH ⇌ L-aspartate 4-semialdehyde + NADP(+) + phosphate | intracellular | 1.2.1.11 | NAL212_0974 or MetaCyc_GHZ8_822_MONOMER | -
L-Homoserine:NAD+ oxidoreductase | H(+) + NADH(2-) + L-aspartate 4-semialdehyde ⇌ L-homoserine zwitterion + NAD(+) | intracellular | 1.1.1.3 | NAL212_1612 | -
L-homoserine:NADP+ oxidoreductase | H(+) + L-aspartate 4-semialdehyde + NADPH ⇌ L-homoserine zwitterion + NADP(+) | intracellular | 1.1.1.3 | NAL212_1612 or MetaCyc_GHZ8_1470_MONOMER | -
Acetyl-CoA:L-homoserine O-acetyltransferase | CoA + O-acetyl-L-homoserine zwitterion ⇌ acetyl-CoA(4-) + L-homoserine zwitterion | intracellular | 2.3.1.31 | NAL212_0725 or MetaCyc_GHZ8_564_MONOMER | -
acetyl-CoA:L-serine O-acetyltransferase | CoA + O-acetyl-L-serine zwitterion ⇌ acetyl-CoA(4-) + L-serine | intracellular | 2.3.1.30 | NAL212_0633 or MetaCyc_GHZ8_472_MONOMER | -
L-Serine hydro-lyase | 2-aminoacrylic acid + H2O ⇌ L-serine | intracellular | 4.3.1.17 | NAL212_1602 | -
S-methyl-5'-thioadenosine:phosphate S-methyl-5-thio-alpha-D-ribosyl-transferase | adenine + S-methyl-5-thio-alpha-D-ribose 1-phosphate(2-) ⇌ 5'-S-methyl-5'-thioadenosine + phosphate | intracellular | 2.4.2.28 | NAL212_2410 or MetaCyc_GHZ8_2279_MONOMER | -
S-adenosylmethioninamine:spermidine 3-aminopropyltransferase | H(+) + 5'-S-methyl-5'-thioadenosine + spermine(4+) ⇌ spermidine(3+) + S-adenosylmethioninaminium | intracellular | 2.5.1.16, 2.5.1.22 | MetaCyc_GHZ8_333_MONOMER | -
S-adenosyl-L-methionine carboxy-lyase [(5-deoxy-5-adenosyl)(3-aminopropyl)methylsulfonium-forming] | H(+) + S-adenosyl-L-methionine ⇌ CO(2) + S-adenosylmethioninaminium | intracellular | 4.1.1.50 | - | -
L-cystathionine L-homocysteine-lyase (deaminating; pyruvate-forming) | H2O + L-cystathionine dizwitterion ⇌ homocysteine zwitterion + NH4(+) + pyruvate | intracellular | 4.4.1.8 | NAL212_2291 or MetaCyc_GHZ8_2160_MONOMER | -
O4-succinyl-L-homoserine:hydrogen sulfide S-(3-amino-3-carboxypropyl)transferase | O-succinyl-L-homoserinate(1-) + hydrogen sulfide ⇌ homocysteine zwitterion + succinate(2-) | intracellular | 2.5.1.-, 2.5.1.48, 4.2.99.9 | NAL212_0985 or MetaCyc_GHZ8_833_MONOMER | -
5-Methyltetrahydrofolate:L-homocysteine S-methyltransferase | L-methionine zwitterion + (6S)-5,6,7,8-tetrahydrofolate ⇌ homocysteine zwitterion + 5-methyltetrahydrofolate(2-) | intracellular | 2.1.1.13, 2.1.1.14 | NAL212_0438 or NAL212_1609 or MetaCyc_GHZ8_275_MONOMER | -
5-Methyltetrahydropteroyltri-L-glutamate:L-homocysteine S-methyltransferase | homocysteine zwitterion + 5-methyltetrahydropteroyltri-L-glutamate(4-) ⇌ tetrahydropteroyltri-L-glutamate(4-) + L-methionine zwitterion | intracellular | 2.1.1.14 | NAL212_1609 or NAL212_0438 or MetaCyc_GHZ8_1467_MONOMER | -
ATP:L-methionine S-adenosyltransferase | H2O + ATP + L-methionine zwitterion ⇌ diphosphate(3-) + S-adenosyl-L-methionine + phosphate | intracellular | 2.5.1.6 | NAL212_1575 or MetaCyc_GHZ8_1433_MONOMER | -
S-Adenosyl-L-methionine:L-homocysteine S-methyltransferase | H(+) + S-adenosyl-L-homocysteine + L-methionine zwitterion ⇌ homocysteine zwitterion + S-adenosyl-L-methionine | intracellular | 2.1.1.-, 2.1.1.10 | NAL212_0438 or NAL212_1609 | -
S-Adenosyl-L-methionine:DNA (cytosine-5-)-methyltransferase | H(+) + a DNA 5-methylcytosine + S-adenosyl-L-homocysteine ⇌ DNA-Cytosines + S-adenosyl-L-methionine | intracellular | 2.1.1.37 | MetaCyc_GHZ8_3151_MONOMER | -
S-Adenosyl-L-homocysteine hydrolase | S-adenosyl-L-homocysteine + H2O ⇌ homocysteine zwitterion + adenosine | intracellular | 3.3.1.1 | NAL212_1576 or MetaCyc_GHZ8_1434_MONOMER | -
O-acetyl-L-homoserine:hydrogen sulfide S-(3-amino-3-carboxypropyl)transferase | O-acetyl-L-homoserine zwitterion + hydrogen sulfide ⇌ homocysteine zwitterion + acetate | intracellular | 2.5.1.49, 4.2.99.10, 4.2.99.8 | NAL212_1107 or MetaCyc_GHZ8_959_MONOMER | -
O3-acetyl-L-serine:hydrogen-sulfide 2-amino-2-carboxyethyltransferase | acetate + L-cysteine zwitterion ⇌ O-acetyl-L-serine zwitterion + hydrogen sulfide | intracellular | 2.5.1.47, 2.5.1.49, 2.5.1.65, 4.2.99.8 | NAL212_0624 or NAL212_0632 or MetaCyc_GHZ8_462_MONOMER or MetaCyc_GHZ8_471_MONOMER or MetaCyc_GHZ8_959_MONOMER | -
O3-Acetyl-L-serine acetate-lyase (adding hydrogen sulfide) | H(+) + S-sulfo-L-cysteine + acetate ⇌ trioxidosulfanidosulfate(1-) + O-acetyl-L-serine zwitterion | intracellular | 2.5.1.47, 2.5.1.48 | NAL212_0624 or MetaCyc_GHZ8_462_MONOMER or MetaCyc_GHZ8_471_MONOMER or MetaCyc_GHZ8_959_MONOMER | -
O-acetyl-L-homoserine acetate-lyase (L-homocysteine forming) | H(+) + thioredoxin + trioxidosulfanidosulfate(1-) + O-acetyl-L-homoserine zwitterion ⇌ homocysteine zwitterion + thioredoxin disulfide + acetate + HSO(3)(-) | intracellular | 2.5.1.49 | NAL212_1107 | -
Trimethylaminoacetate:L-homosysteine S-methyltransferase | homocysteine zwitterion + betaine ⇌ N,N-dimethylglycine zwitterion + L-methionine zwitterion | intracellular | 2.1.1.5 | NAL212_0438 or NAL212_1609 | -
S-(5-deoxy-D-ribos-5-yl)-L-homocysteine homocysteine-lyase [(4S)-4,5-dihydroxypentan-2,3-dione-forming] | homocysteine zwitterion + (S)-4,5-dihydroxypentane-2,3-dione ⇌ S-(5-deoxy-D-ribos-5-yl)-L-homocysteine zwitterion | intracellular | 4.4.1.21 | - | -
S-Adenosyl-L-homocysteine homocysteinylribohydrolase | adenine + S-(5-deoxy-D-ribos-5-yl)-L-homocysteine zwitterion ⇌ S-adenosyl-L-homocysteine + H2O | intracellular | 3.2.2.9 | - | -
L-Cysteine hydrogen-sulfide-lyase (deaminating; pyruvate-forming) | H2O + L-cysteine zwitterion ⇌ H(+) + NH4(+) + pyruvate + hydrogen sulfide | intracellular | 4.1.99.1, 4.4.1.1, 4.4.1.8 | NAL212_2291 | -
L-Cystine L-Cysteine-lyase (deaminating) | H2O + L-cystine zwitterion ⇌ NH4(+) + pyruvate + 3-disulfanyl-L-alanine zwitterion | intracellular | 4.4.1.1, 4.4.1.8 | NAL212_2291 | -
O-Succinyl-L-homoserine succinate-lyase (adding cysteine) | H(+) + succinate(2-) + L-cystathionine dizwitterion ⇌ L-cysteine zwitterion + O-succinyl-L-homoserinate(1-) | intracellular | 2.5.1.48, 4.2.99.9 | MetaCyc_GHZ8_833_MONOMER | -
L-cysteine:2-oxoglutarate aminotransferase | 2-oxoglutarate + L-cysteine zwitterion ⇌ 3-mercaptopyruvate + glutamate(1-) | intracellular | 2.6.1.1 | NAL212_1544 | -
L-Cysteine:2-oxoglutarate aminotransferase | 2-oxoglutarate + L-cysteine zwitterion ⇌ 3-mercaptopyruvate + L-glutamate | intracellular | 2.6.1.1, 2.6.1.3 | NAL212_1544 | -
L-cysteate:2-oxoglutarate aminotransferase | 2-oxoglutarate + L-cysteate(1-) ⇌ 3-sulfonatopyruvate(2-) + L-glutamate | intracellular | 2.6.1.1 | NAL212_1544 or MetaCyc_GHZ8_1402_MONOMER or MetaCyc_GHZ8_1469_MONOMER | -
3-sulfino-L-alanine:2-oxoglutarate aminotransferase | 2-oxoglutarate + 3-sulfino-L-alanine ⇌ 3-sulfinyl-pyruvate + L-glutamate | intracellular | 2.6.1.-, 2.6.1.1 | NAL212_1544 | -